1010840.4 (emmamglass/PATHGENN): Histidine metabolism
Organism: Streptococcus pyogenes MGAS1882
5 reactions and 6 genes.
The model file names no subsystems; reactions are grouped by the subsystem or pathway that their identifiers have in BiGG, VMH, KEGG or MetaCyc, so a group may be only a fragment of its pathway.
The model names genes by KEGG entries, such as stg:MGAS15252_1622. These are probably homologs, not this organism's own genes.

1. N-Formimino-L-glutamate formiminohydrolase (rxn01639_c), EC 3.5.3.8
   Formamide + L-Glutamate -> N-Formimino-L-glutamate + H2O  (cytosol)
   Genes: stg:MGAS15252_1622

2. 5-Formiminotetrahydrofolate:L-glutamate N-formiminotransferase (rxn01641_c), EC 2.1.2.5
   5-Formiminotetrahydrofolate + L-Glutamate <-> Tetrahydrofolate + N-Formimino-L-glutamate  (cytosol)
   Genes: stg:MGAS15252_1616 or acf:AciM339_1462

3. 4,5-Dihydro-4-oxo-5-imidazolepropanoate hydro-lyase (rxn02085_c), EC 4.2.1.49
   4-Imidazolone-5-propanoate <-> Urocanate + H2O  (cytosol)
   Genes: stg:MGAS15252_1615

4. L-Histidine Ammonia-Lyase (Urocanate-Forming) (rxn00867_c), EC 4.3.1.3
   L-Histidine -> Urocanate + NH3  (cytosol)
   Genes: stg:MGAS15252_1621

5. 4-imidazolone-5-propanoate amidohydrolase (rxn01642_c), EC 3.5.2.7
   H2O + 4-Imidazolone-5-propanoate -> N-Formimino-L-glutamate  (cytosol)
   Genes: stg:MGAS15252_1614

Genes: stg:MGAS15252_1622, stg:MGAS15252_1615, stg:MGAS15252_1616, acf:AciM339_1462, stg:MGAS15252_1621, stg:MGAS15252_1614